Aminoacyl-tRNA biosynthesis in Escherichia coli O103:H2 (strain 12009 / EHEC)
Subsystem of Path2Models BMID000000141519, a genome-scale metabolic model of Escherichia coli O103:H2 (strain 12009 / EHEC). It holds 23 reactions and 50 genes.
The model assigns no subsystems; reactions are grouped by the KEGG pathway of their KEGG reaction, so a group may be only a fragment of its pathway. Arrows are two-way because the pipeline did not curate directions.

reaction | equation | compartment | EC | gene rule | PMID
MNXR55909_i: selenophosphate:L-seryl-tRNASec selenium transferase | H(+) + phosphate + L-selenocysteinyl-tRNA(Sec) <-> selenophosphate + L-seryl-tRNA(Sec) | intracellular | 2.9.1.1 | ECO103_4643 or MetaCyc_GJA9_4810_MONOMER | -
MNXR60695_i: L-serine:tRNASec ligase (AMP-forming) | H(+) + ATP + L-serine + tRNA(Sec) <-> diphosphate(3-) + AMP + L-seryl-tRNA(Sec) | intracellular | 6.1.1.11 | ECO103_0936 or MetaCyc_GJA9_967_MONOMER | -
MNXR48752_i: L-glutamate:tRNA(Glu) ligase (AMP-forming) | ATP + L-glutamate + tRNA(Glu) <-> diphosphate(3-) + AMP + L-glutamyl-tRNA(Glu) | intracellular | 6.1.1.17, 6.1.1.24 | ECO103_2922 or MetaCyc_GJA9_697_MONOMER or MetaCyc_GJA9_3015_MONOMER | -
MNXR48610_i: L-Isoleucine:tRNA(Ile) ligase (AMP-forming) | H(+) + diphosphate(3-) + AMP + L-isoleucyl-tRNA(Ile) <-> L-isoleucine zwitterion + ATP + tRNA(Ile) | intracellular | 6.1.1.5 | ECO103_0027 or MetaCyc_GJA9_27_MONOMER | -
MNXR48605_i: L-Asparagine:tRNA(Asn) ligase (AMP-forming) | H(+) + diphosphate(3-) + AMP + Asn-tRNA(Asn) <-> L-asparagine zwitterion + ATP + tRNA(Asn) | intracellular | 6.1.1.22 | ECO103_0975 or MetaCyc_GJA9_1006_MONOMER | -
MNXR48609_i: L-Histidine:tRNA(His) ligase (AMP-forming) | H(+) + diphosphate(3-) + AMP + L-histidyl-tRNA(His) <-> L-histidine zwitterion + ATP + tRNA(His) | intracellular | 6.1.1.21 | ECO103_3031 or MetaCyc_GJA9_3127_MONOMER | -
MNXR48614_i: L-Phenylalanine:tRNA(Ala) ligase (AMP-forming) | H(+) + diphosphate(3-) + AMP + L-phenylalanyl-tRNA(Phe) <-> ATP + tRNA(Phe) + L-phenylalanine | intracellular | 6.1.1.20 | ECO103_1904 or ECO103_1905 or MetaCyc_GJA9_1955_MONOMER or MetaCyc_GJA9_1956_MONOMER | -
MNXR48603_i: L-Arginine:tRNA(Arg) ligase (AMP-forming) | 2 H(+) + diphosphate(3-) + AMP + Arg-tRNA(Arg) <-> ATP + L-argininium(1+) + tRNA(Arg) | intracellular | 6.1.1.19 | ECO103_2138 or MetaCyc_GJA9_2196_MONOMER | -
MNXR35885_i: L-Glutamine:tRNA(Gln) ligase (AMP-forming) | H(+) + diphosphate(3-) + AMP + Gln-tRNA(Gln) <-> ATP + L-glutamine zwitterion + tRNA(Gln) | intracellular | 6.1.1.18 | ECO103_0676 | -
MNXR55176_i: L-Cysteine:tRNA(Cys) ligase (AMP-forming) | H(+) + ATP + L-cysteine zwitterion + tRNA(Cys) <-> diphosphate(3-) + AMP + L-cysteinyl-tRNA(Cys) | intracellular | 6.1.1.16 | ECO103_0498 or MetaCyc_GJA9_510_MONOMER | -
MNXR48608_i: glycine:tRNA(Gly) ligase (AMP-forming) | H(+) + diphosphate(3-) + AMP + glycyl-tRNA(Gly) <-> glycine + ATP + tRNA(Gly) | intracellular | 6.1.1.14 | ECO103_4675 or ECO103_4676 or MetaCyc_GJA9_4842_MONOMER or MetaCyc_GJA9_4843_MONOMER | -
MNXR55086_i: L-Aspartate:tRNA(Asp) ligase (AMP-forming) | ATP + L-aspartate(1-) + tRNA(Asp) <-> diphosphate(3-) + AMP + L-aspartyl-tRNA(Asn) | intracellular | 6.1.1.12, 6.1.1.23 | ECO103_2056 or MetaCyc_GJA9_2111_MONOMER | -
MNXR48615_i: L-Serine:tRNA(Ser) ligase (AMP-forming) | H(+) + diphosphate(3-) + AMP + L-seryl-tRNA(Ser) <-> ATP + L-serine + tRNA(Ser) | intracellular | 6.1.1.11 | ECO103_0936 or MetaCyc_GJA9_967_MONOMER | -
MNXR48613_i: L-Methionine:tRNAMet ligase (AMP-forming) | H(+) + diphosphate(3-) + AMP + Met-tRNA(Met) <-> ATP + L-methionine zwitterion + tRNA(Met) | intracellular | 6.1.1.10 | ECO103_2590 or MetaCyc_GJA9_2675_MONOMER | -
MNXR50045_i: L-Valine:tRNAVal ligase (AMP-forming) | H(+) + diphosphate(3-) + AMP + L-valyl-tRNA(Val) <-> L-valine zwitterion + ATP + tRNA(Val) | intracellular | 6.1.1.9 | ECO103_5054 or MetaCyc_GJA9_5242_MONOMER | -
MNXR39686_i: L-Alanine:tRNA(Ala) ligase (AMP-forming) | H(+) + diphosphate(3-) + AMP + Ala-tRNA(Ala) <-> ATP + L-alanine zwitterion + tRNA(Ala) | intracellular | 6.1.1.7 | ECO103_3232 or MetaCyc_GJA9_3346_MONOMER | -
MNXR55679_i: L-Lysine:tRNALys ligase (AMP-forming) | H(+) + ATP + L-lysinium(1+) + MNXM95609 <-> diphosphate(3-) + AMP + L-lysyl-tRNA(Lys) | intracellular | 6.1.1.6 | ECO103_3465 or ECO103_4881 or ECO103_4953 or MetaCyc_GJA9_5065_MONOMER or MetaCyc_GJA9_5138_MONOMER | -
MNXR48611_i: L-Leucine:tRNA(Leu) ligase (AMP-forming) | H(+) + diphosphate(3-) + AMP + Leu-tRNA(Leu) <-> L-leucine zwitterion + ATP + tRNA(Leu) | intracellular | 6.1.1.4 | ECO103_0649 or MetaCyc_GJA9_662_MONOMER | -
MNXR48616_i: L-Threonine:tRNA(Thr) ligase (AMP-forming) | H(+) + diphosphate(3-) + AMP + L-threonyl-tRNA(Thr) <-> L-threonine zwitterion + ATP + tRNA(Thr) | intracellular | 6.1.1.3 | ECO103_1910 or MetaCyc_GJA9_1961_MONOMER | -
MNXR48617_i: L-Tryptophan -tRNA(Trp) ligase (AMP-forming) | H(+) + diphosphate(3-) + AMP + L-tryptophyl-tRNA(Trp) <-> ATP + tRNA(Trp) + L-tryptophan zwitterion | intracellular | 6.1.1.2 | ECO103_4102 or MetaCyc_GJA9_4248_MONOMER | -
MNXR39679_i: L-Tyrosine:tRNA(Tyr) ligase (AMP-forming) | H(+) + diphosphate(3-) + AMP + L-tyrosyl-tRNA(Tyr) <-> ATP + L-tyrosine zwitterion + tRNA(Tyr) | intracellular | 6.1.1.1 | ECO103_1778 or MetaCyc_GJA9_1825_MONOMER | -
MNXR39691_i: L-proline:tRNA(Pro) ligase (AMP-forming) | H(+) + diphosphate(3-) + AMP + L-prolyl-tRNA(Pro) <-> L-proline + ATP + tRNA(Pro) | intracellular | 6.1.1.15 | ECO103_0194 or MetaCyc_GJA9_196_MONOMER | -
MNXR55425_i: 10-Formyltetrahydrofolate:L-methionyl-tRNA N-formyltransferase | (6S)-5,6,7,8-tetrahydrofolate + N-formylmethionyl-tRNA(fMet) <-> 10-formyltetrahydrofolate(2-) + Met-tRNA(Met) | intracellular | 2.1.2.9 | ECO103_4019 | -